One subsystem of Lactobacillus florum 8D (Tjmoutinho/Lactobacillus), a genome-scale metabolic model of Fructilactobacillus florum: 25 reactions and 2 genes.
The model file names no subsystems; reactions are grouped by the subsystem or pathway that their identifiers have in BiGG, VMH, KEGG or MetaCyc, so a group may be only a fragment of its pathway.

reaction | equation | compartment | EC | gene rule | PMID
L-Glutamate:tRNA(Glu) ligase (AMP-forming) | ATP + L-Glutamate + tRNA-Glu -> PPi + AMP + H+ + L-Glutamyl-tRNA-Glu | cytosol | 6.1.1.17, 6.1.1.24 | 1221538_._3_._peg_._758 | -
precorrin-8X methylmutase | 2 H+ + Cobalt-precorrin 8 <-> Cobyrinate | cytosol | 5.4.1.2, 5.4.99.60 | 1221538_._3_._peg_._414 | -
Precorrin 8X 11,12-methylmutase | 3 H+ + Precorrin 8 <-> Hydrogenobyrinate | cytosol | 5.4.1.2, 5.4.99.61 | 1221538_._3_._peg_._414 | -
ATP:cobinamide Cobeta-adenosyltransferase | ATP + H+ + Cobinamide -> Triphosphate + Adenosyl cobinamide | cytosol | 2.5.1.17 | - | -
ATP:cob(I)yrinic acid-a,c-diamide Cobeta-adenosyltransferase | Triphosphate + Adenosyl cobyrinate diamide -> ATP + H+ + Cob(I)yrinate diamide | cytosol | 2.5.1.17 | - | -
adenosylcobyric acid:(R)-1-aminopropan-2-ol ligase (ADP-forming) | ADP + Phosphate + H+ + Adenosyl cobinamide -> ATP + 1-Aminopropan-2-ol + Adenosylcobyric acid | cytosol | 6.3.1.10 | - | -
adenosylcobyric acid synthase (glutamine-hydrolysing) | 4 ADP + 4 Phosphate + 4 L-Glutamate + 4 H+ + Adenosylcobyric acid -> 4 H2O + 4 ATP + 4 L-Glutamine + Adenosyl cobyrinate diamide | cytosol | 6.3.5.10 | - | -
rxn04413 | GTP + Adenosyl cobinamide -> GDP + H+ + Adenosyl cobinamide phosphate | cytosol | 2.7.1.156 | - | -
Adenosyl cobinamide phosphate guanyltransferase | GTP + Adenosyl cobinamide phosphate -> PPi + H+ + Adenosylcobinamide-GDP | cytosol | 2.7.7.62 | - | -
Adenosylcobalamin 5'-phosphate synthase | alpha-Ribazole + Adenosylcobinamide-GDP -> H+ + GMP + Calomide | cytosol | 2.7.8.26 | - | -
Fe(II):oxygen oxidoreductase | 2 H2O + 4 fe3 -> O2 + 4 H+ + 4 Fe2+ | cytosol | 1.16.3.1 | - | -
S-Adenosyl-L-methionine:uroporphyrin-III C-methyltransferase | Sirohydrochlorin + Fe2+ -> 2 H+ + Siroheme | cytosol | 4.99.1.4 | - | -
protoheme ferro-lyase (protoporphyrin-forming) | Heme + 2 H+ -> Protoporphyrin + Fe2+ | cytosol | 4.99.1.1 | - | -
Protoporphyrinogen-IX:oxygen oxidoreductase | 6 H2O + 2 Protoporphyrin -> 3 O2 + 2 ProtoporphyrinogenIX | cytosol | 1.3.3.4 | - | -
Coproporphyrinogen:oxygen oxidoreductase(decarboxylating) | 2 H2O + 2 CO2 + ProtoporphyrinogenIX -> O2 + 2 H+ + CoproporphyrinogenIII | cytosol | 1.3.3.3 | - | -
Uroporphyrinogen-III carboxy-lyase | 4 CO2 + CoproporphyrinogenIII -> 4 H+ + UroporphyrinogenIII | cytosol | 4.1.1.37 | - | -
S-Adenosyl-L-methionine:uroporphyrin-III C-methyltransferase | 2 S-Adenosyl-L-methionine + UroporphyrinogenIII -> 2 S-Adenosyl-homocysteine + H+ + Precorrin 2 | cytosol | 2.1.1.107 | - | -
cobalt-precorrin-4 methyltransferase | S-Adenosyl-homocysteine + H+ + Cobalt-precorrin 5 -> S-Adenosyl-L-methionine + Cobalt-precorrin 4 | cytosol | 2.1.1.133 | - | -
precorrin-3B C17-methyltransferase | S-Adenosyl-homocysteine + Cobalt-precorrin 4 -> S-Adenosyl-L-methionine + Cobalt-precorrin 3 | cytosol | 2.1.1.131 | - | -
S-Adenosyl-L-methionine:uroporphyrin-III C-methyltransferase | NAD + Precorrin 2 -> NADH + 2 H+ + Sirohydrochlorin | cytosol | 1.3.1.76 | - | -
sirohydrochlorin cobalt-lyase | 2 H+ + Cobalt-precorrin 2 -> Co2+ + Sirohydrochlorin | cytosol | 4.99.1.3 | - | -
precorrin-6A reductase | NADP + Cobalt-precorrin 6B -> NADPH + H+ + Cobalt-precorrin 6 | cytosol | 1.3.1.54 | - | -
cobyrinate:L-glutamine amido-ligase (ADP-forming) | 2 ADP + 2 Phosphate + 2 L-Glutamate + 2 H+ + Cob(II)yrinate diamide -> 2 H2O + 2 ATP + 2 L-Glutamine + Cobyrinate | cytosol | 6.3.5.11 | - | -
Nicotinate-nucleotide:dimethylbenzimidazole phospho-D-ribosyltransferase | Nicotinate ribonucleotide + Dimethylbenzimidazole -> H+ + Niacin + alpha-Ribazole 5'-phosphate | cytosol | 2.4.2.21 | - | -
alpha-ribazole 5-phosphate phosphatase | H2O + alpha-Ribazole 5'-phosphate -> Phosphate + alpha-Ribazole | cytosol | 3.1.3.73 | - | -

Subsystem: Porphyrin and chlorophyll metabolism